Skeletal Muscle ['T3(81363)'] (ACabbia/tissueModels-distance): Steroid Metabolism
Organism: an organism or community that the file does not name
10 reactions and 15 genes.
The model file names no subsystems; reactions are grouped by the subsystem or pathway that their identifiers have in BiGG, VMH, KEGG or MetaCyc, so a group may be only a fragment of its pathway.

- cortisone + H+ + NADPH(4-) ⇌ cortisol + NADP(3-) in the endoplasmic reticulum. 11-beta-hydroxysteroid dehydrogenase type 1 (EC 1.1.1.146), encoded by HGNC:5208.
- cortisone + H+ + NADH(2-) ⇌ cortisol + NAD(1-) in the endoplasmic reticulum. 11-beta-hydroxysteroid dehydrogenase type 2 (EC 1.1.1.146), encoded by HGNC:5209.
- Estrone cytosol + H+ + NADPH(4-) ⇌ 17beta-estradiol + NADP(3-) in the cytoplasm. testicular 17-beta-hydroxysteroid dehydrogenase (EC 1.1.1.51, 1.1.1.62), encoded by HGNC:3554 or HGNC:5210.
- Estrone cytosol + H+ + NADPH(4-) → 17beta-estradiol + NADP(3-) in the endoplasmic reticulum. testicular 17-beta-hydroxysteroid dehydrogenase (EC 1.1.1.51, 1.1.1.62), encoded by HGNC:5215.
- Estrone cytosol + H+ + NADH(2-) → 17beta-estradiol + NAD(1-) in the endoplasmic reticulum. 17-beta-hydroxysteroid dehydrogenase (EC 1.1.1.51, 1.1.1.62), encoded by HGNC:5211.
- androsterone + UDP-alpha-D-glucuronate(3-) → androsterone 3-glucosiduronic acid + UDP(3-) in the endoplasmic reticulum. UDP-glucuronosyltransferase 1-10 precursor, microsomal (EC 2.4.1.17), encoded by HGNC:12531 or HGNC:12540 or HGNC:12547 or HGNC:12554 or HGNC:13479.
- testosterone + UDP-alpha-D-glucuronate(3-) → testosterone 17-glucosiduronic acid + UDP(3-) in the endoplasmic reticulum. UDP-glucuronosyltransferase 1-10 precursor, microsomal (EC 2.4.1.17), encoded by HGNC:12531 or HGNC:12540 or HGNC:13479.
- 17beta-hydroxy-5alpha-androstan-3-one + UDP-alpha-D-glucuronate(3-) → 5alpha-Dihydrotestosterone glucuronide + UDP(3-) in the endoplasmic reticulum. UDP-glucuronosyltransferase 1-10 precursor, microsomal, encoded by HGNC:13479.
- dehydroepiandrosterone + 3'-phosphonato-5'-adenylyl sulfate(4-) → dehydroepiandrosterone sulfate(1-) + H+ + adenosine 3',5'-bismonophosphate(4-) in the cytoplasm. Dehydroepiandrosterone sulfotransferase (EC 2.8.2.15, 2.8.2.2), encoded by HGNC:11377 or HGNC:11455 or HGNC:11458.
- dehydroepiandrosterone sulfate(1-) + H2O → dehydroepiandrosterone + H+ + sulfate in the cytoplasm. Steryl-sulfatase (EC 3.1.6.2), encoded by HGNC:11425.

Genes: HGNC:11377, HGNC:11455, HGNC:11458, HGNC:5208, HGNC:5209, HGNC:3554, HGNC:5210, HGNC:5215, HGNC:5211, HGNC:11425, HGNC:12531, HGNC:12540, HGNC:12547, HGNC:12554, HGNC:13479